# Cardiolipin Biosynthesis CL(i-13:0/a-15:0/i-19:0/a-25:0) (SMP0055825, PW056742)

Organism: Homo sapiens
Category: Disease

## Description
Cardiolipin (CL) is an important component of the inner mitochondrial membrane where it constitutes about 20% of the total lipid composition. It is essential for the optimal function of numerous enzymes that are involved in mitochondrial energy metabolism. (Wikipedia) Cardiolipin biosynthesis occurs mainly in the mitochondria, but there also exists an alternative synthesis route for CDP-diacylglycerol that takes place in the endoplasmic reticulum. This second route may supplement this pathway. All membrane-localized enzymes are coloured dark green in the image. First, dihydroxyacetone phosphate (or glycerone phosphate) from glycolysis is used by the cytosolic enzyme glycerol-3-phosphate dehydrogenase [NAD(+)] to synthesize sn-glycerol 3-phosphate. Second, the mitochondrial outer membrane enzyme glycerol-3-phosphate acyltransferase esterifies an acyl-group to the sn-1 position of sn-glycerol 3-phosphate to form 1-acyl-sn-glycerol 3-phosphate (lysophosphatidic acid or LPA). Third, the enzyme 1-acyl-sn-glycerol-3-phosphate acyltransferase converts LPA into phosphatidic acid (PA or 1,2-diacyl-sn-glycerol 3-phosphate) by esterifying an acyl-group to the sn-2 position of the glycerol backbone. PA is then transferred to the inner mitochondrial membrane to continue cardiolipin synthesis. Fourth, magnesium-dependent phosphatidate cytidylyltransferase catalyzes the conversion of PA into CDP-diacylglycerol. Fifth, CDP-diacylglycerol--glycerol-3-phosphate 3-phosphatidyltransferase synthesizes phosphatidylglycerophosphate (PGP). Sixth, phosphatidylglycerophosphatase and protein-tyrosine phosphatase dephosphorylates PGP to form phosphatidylglycerol (PG). Last, cardiolipin synthase catalyzes the synthesis of cardiolipin by transferring a phosphatidyl group from a second CDP-diacylglycerol to PG. It requires a divalent metal cation cofactor. Newly synthesized cardiolipins undergo remodeling, a process carried out by the enzyme tafazzin. A mutated tafazzin gene disrupts this post-synthetic remodeling and causes Barth syndrome (BTHS), an X-linked human disease (PMID: 16973164). BTHS patients seem to lack acyl specificity and consequently, many potential cardiolipin species can exist (PMID: 16226238).

## Proteins
Phosphatidate cytidylyltransferase 2 (CDS2, O95674); Cardiolipin synthase (CRLS1, Q9UJA2); CDP-diacylglycerol--glycerol-3-phosphate 3-phosphatidyltransferase, mitochondrial (PGS1, Q32NB8); Glycerol-3-phosphate acyltransferase 1, mitochondrial (GPAM, Q9HCL2); Glycerol-3-phosphate dehydrogenase [NAD(+)], cytoplasmic (GPD1, P21695); Phosphatidylglycerophosphatase and protein-tyrosine phosphatase 1 (PTPMT1, Q8WUK0); 1-acyl-sn-glycerol-3-phosphate acyltransferase epsilon (AGPAT5, Q9NUQ2)

## Metabolites
Anteisopentadecanoyl-CoA; CDP-DG(i-13:0/a-15:0); CDP-DG(i-19:0/a-25:0); CL(i-13:0/a-15:0/i-19:0/a-25:0); Coenzyme A; Cytidine monophosphate; Cytidine triphosphate; Dihydroxyacetone phosphate; Glycerol 3-phosphate; Hydrogen Ion; Isotridecanoyl-CoA; LPA(i-13:0/0:0); NAD; NADH; PA(i-13:0/a-15:0); PG(i-13:0/a-15:0); PGP(i-13:0/a-15:0); Phosphate; Pyrophosphate; Water

## Reactions
1. NADH + Dihydroxyacetone phosphate + Hydrogen Ion => NAD + Glycerol 3-phosphate; catalyst: Glycerol-3-phosphate dehydrogenase [NAD(+)], cytoplasmic (GPD1)
2. Isotridecanoyl-CoA + Glycerol 3-phosphate => Coenzyme A + LPA(i-13:0/0:0); catalyst: Glycerol-3-phosphate acyltransferase 1, mitochondrial (GPAM)
3. LPA(i-13:0/0:0) + Anteisopentadecanoyl-CoA => Coenzyme A + PA(i-13:0/a-15:0); catalyst: 1-acyl-sn-glycerol-3-phosphate acyltransferase epsilon (AGPAT5)
4. Cytidine triphosphate + PA(i-13:0/a-15:0) => CDP-DG(i-13:0/a-15:0) + Pyrophosphate; catalyst: Phosphatidate cytidylyltransferase 2 (CDS2); EC 2.7.7.41
5. CDP-DG(i-13:0/a-15:0) + Glycerol 3-phosphate => PGP(i-13:0/a-15:0) + Cytidine monophosphate; catalyst: CDP-diacylglycerol--glycerol-3-phosphate 3-phosphatidyltransferase, mitochondrial (PGS1); EC 2.7.8.5
6. PGP(i-13:0/a-15:0) + Water => PG(i-13:0/a-15:0) + Phosphate; catalyst: Phosphatidylglycerophosphatase and protein-tyrosine phosphatase 1 (PTPMT1)
7. PG(i-13:0/a-15:0) + CDP-DG(i-19:0/a-25:0) => Cytidine monophosphate + CL(i-13:0/a-15:0/i-19:0/a-25:0); catalyst: Cardiolipin synthase (CRLS1)

## Linked pathways
Glycolysis via Dihydroxyacetone phosphate

## References
PMID 16678169, PMID 21173190, PMID 22409430, PMID 18238778, PMID 16460752, PMID 24549054, PMID 7772607, PMID 14702039, PMID 17974005